Cell Envelope Biosynthesis in Achromobacter
Subsystem of Fig3A_workspace (cristalzucsd/Achromobacter_xylosoxidans), a genome-scale metabolic model of Achromobacter. It holds 116 reactions and 75 genes.

1. Phosphoglucosamine mutase (PGAMT), EC 5.4.2.10
   D-Glucosamine 1-phosphate <=> D-Glucosamine 6-phosphate  (cytosol)
   Genes: 222.273.peg.4767

2. Glutamate racemase (GLUR), EC 5.1.1.3
   D-Glutamate <=> L-Glutamate  (cytosol)
   Genes: 222.273.peg.4986

3. DTDP-4-amino-4,6-dideoxy-D-glucose transaminase (TDPAGTA), EC 2.6.1.59
   DTDP-4-dehydro-6-deoxy-D-glucose + L-Glutamate => 2-Oxoglutarate + DTDP-4-amino-4,6-dideoxy-D-galactose  (cytosol)
   Genes: 222.273.peg.5899

4. Glucose-1-phosphate thymidylyltransferase (G1PTT), EC 2.7.7.24
   H+ + DTTP + D-Glucose 1-phosphate => Diphosphate + DTDPglucose  (cytosol)
   Genes: 222.273.peg.947 or 222.273.peg.5928

5. DTDPglucose 4,6-dehydratase (TDPGDH), EC 4.2.1.46
   DTDPglucose => DTDP-4-dehydro-6-deoxy-D-glucose + H2O  (cytosol)
   Genes: 222.273.peg.5930 or 222.273.peg.5931

6. DTDP-4-dehydrorhamnose 3,5-epimerase (TDPDRE), EC 5.1.3.13
   DTDP-4-dehydro-6-deoxy-D-glucose => DTDP-4-dehydro-6-deoxy-L-mannose  (cytosol)
   Genes: 222.273.peg.5927

7. DTDP-4-dehydrorhamnose reductase (TDPDRR), EC 1.1.1.133
   H+ + Nicotinamide adenine dinucleotide phosphate - reduced + DTDP-4-dehydro-6-deoxy-L-mannose => Nicotinamide adenine dinucleotide phosphate + DTDP-L-rhamnose  (cytosol)
   Genes: 222.273.peg.2192 or 222.273.peg.5929

8. UTP-glucose-1-phosphate uridylyltransferase (irreversible) (GALUi), EC 2.7.7.64, 2.7.7.9
   H+ + UTP + D-Glucose 1-phosphate => Diphosphate + UDPglucose  (cytosol)
   Genes: 222.273.peg.1108 or 222.273.peg.2967

9. UDPglucose 6-dehydrogenase (UDPGD), EC 1.1.1.22
   2 Nicotinamide adenine dinucleotide + UDPglucose + H2O => 3 H+ + 2 Nicotinamide adenine dinucleotide - reduced + UDP-D-glucuronate  (cytosol)
   Genes: 222.273.peg.272 or 222.273.peg.3174

10. Undecaprenyl-phosphate glucose phosphotransferase (UDPGPT)
   UDPglucose + Undecaprenyl phosphate <=> Undecaprenol-diphosphate-glucose + UMP  (cytosol)
   Genes: 222.273.peg.4347

11. Glucosamine-1-phosphate N-acetyltransferase (G1PACT), EC 2.3.1.157, 2.3.1.4
   D-Glucosamine 1-phosphate + Acetyl-CoA => H+ + N-Acetyl-D-glucosamine 1-phosphate + Coenzyme A  (cytosol)
   Genes: 222.273.peg.270

12. UDP-N-acetylglucosamine diphosphorylase (UAGDP), EC 2.7.7.23
   H+ + N-Acetyl-D-glucosamine 1-phosphate + UTP => Diphosphate + UDP-N-acetyl-D-glucosamine  (cytosol)
   Genes: 222.273.peg.270

13. UDP-N-acetylglucosamine 1-carboxyvinyltransferase (UAGCVT), EC 2.5.1.7
   Phosphoenolpyruvate + UDP-N-acetyl-D-glucosamine => Phosphate + UDP-N-acetyl-3-O-(1-carboxyvinyl)-D-glucosamine  (cytosol)
   Genes: 222.273.peg.3749 or 222.273.peg.222

14. UDP-N-acetylenolpyruvoylglucosamine reductase (UAPGR), EC 1.3.1.98
   H+ + UDP-N-acetyl-3-O-(1-carboxyvinyl)-D-glucosamine + Nicotinamide adenine dinucleotide phosphate - reduced => UDP-N-acetylmuramate + Nicotinamide adenine dinucleotide phosphate  (cytosol)
   Genes: 222.273.peg.1147

15. UDP-N-acetylmuramoyl-L-alanine synthetase (UAMAS), EC 6.3.2.8
   UDP-N-acetylmuramate + ATP + L-Alanine => H+ + ADP + Phosphate + UDP-N-acetylmuramoyl-L-alanine  (cytosol)
   Genes: 222.273.peg.888

16. UDP-N-acetylmuramoyl-L-alanyl-D-glutamate synthetase (UAMAGS), EC 6.3.2.9
   ATP + UDP-N-acetylmuramoyl-L-alanine + D-Glutamate => H+ + ADP + Phosphate + UDP-N-acetylmuramoyl-L-alanyl-D-glutamate  (cytosol)
   Genes: 222.273.peg.885

17. UDP-N-acetylmuramoyl-L-alanyl-D-glutamyl-meso-2,6-diaminopimelate synthetase (UAAGDS), EC 6.3.2.13
   ATP + Meso-2,6-Diaminoheptanedioate + UDP-N-acetylmuramoyl-L-alanyl-D-glutamate => H+ + ADP + Phosphate + UDP-N-acetylmuramoyl-L-alanyl-D-gamma-glutamyl-meso-2,6-diaminopimelate  (cytosol)
   Genes: 222.273.peg.883

18. UDP-N-acetylmuramoyl-L-alanyl-D-glutamyl-meso-2,6-diaminopimeloyl-D-alanyl-D-alanine synthetase (UGMDDS), EC 6.3.2.10
   ATP + UDP-N-acetylmuramoyl-L-alanyl-D-gamma-glutamyl-meso-2,6-diaminopimelate + D-Alanyl-D-alanine => H+ + ADP + Phosphate + UDP-N-acetylmuramoyl-L-alanyl-D-glutamyl-meso-2,6-diaminopimeloyl-D-alanyl-D-alanine  (cytosol)
   Genes: 222.273.peg.883

19. Phospho-N-acetylmuramoyl-pentapeptide-transferase (meso-2,6-diaminopimelate) (PAPPT3), EC 2.7.8.13
   UDP-N-acetylmuramoyl-L-alanyl-D-glutamyl-meso-2,6-diaminopimeloyl-D-alanyl-D-alanine + Undecaprenyl phosphate => UMP + Undecaprenyl-diphospho-N-acetylmuramoyl-L-alanyl-D-glutamyl-meso-2,6-diaminopimeloyl-D-alanyl-D-alanine  (cytosol)
   Genes: 222.273.peg.884

20. UDP-N-acetylglucosamine-N-acetylmuramyl-(pentapeptide)pyrophosphoryl-undecaprenol N-acetylglucosamine transferase (UAGPT3), EC 2.4.1.227
   Undecaprenyl-diphospho-N-acetylmuramoyl-L-alanyl-D-glutamyl-meso-2,6-diaminopimeloyl-D-alanyl-D-alanine + UDP-N-acetyl-D-glucosamine => H+ + Undecaprenyl-diphospho-N-acetylmuramoyl-(N-acetylglucosamine)-L-ala-D-glu-meso-2,6-diaminopimeloyl-D-ala-D-ala + UDP  (cytosol)
   Genes: 222.273.peg.887

21. UDP-N-acetylglucosamine 2-epimerase (UAG2E), EC 5.1.3.14
   UDP-N-acetyl-D-glucosamine <=> UDP-N-acetyl-D-mannosamine  (cytosol)
   Genes: 222.273.peg.1550

22. UDP-N-acetyl-D-mannosamine oxidoreductase (UACMAMO), EC 1.1.1.336
   2 Nicotinamide adenine dinucleotide + UDP-N-acetyl-D-mannosamine + H2O => 3 H+ + UDP-N-acetyl-D-mannosaminouronate + 2 Nicotinamide adenine dinucleotide - reduced  (cytosol)
   Genes: 222.273.peg.5362

23. UDP-N-acetylglucosamine:undecaprenylphosphate N-acetylglucosamine -1-phosphate transferase (ACGAMT)
   UDP-N-acetyl-D-glucosamine + Undecaprenyl phosphate => UMP + Undecaprenyl diphospho N-acetyl-glucosamine  (cytosol)
   Genes: 222.273.peg.5363

24. Glutamine-fructose-6-phosphate transaminase (GF6PTA), EC 2.6.1.16
   L-Glutamine + D-Fructose 6-phosphate => L-Glutamate + D-Glucosamine 6-phosphate  (cytosol)
   Genes: 222.273.peg.275

25. Mannose-1-phosphate guanylyltransferase (GDP) (MAN1PT2), EC 2.7.7.22
   H+ + D-Mannose 1-phosphate + GDP => Phosphate + GDP-D-mannose  (cytosol)
   Genes: 222.273.peg.4349

26. GDP-D-mannose dehydratase (GMAND), EC 4.2.1.47
   GDP-D-mannose => H2O + GDP-4-dehydro-6-deoxy-D-mannose  (cytosol)
   Genes: 222.273.peg.4351

27. GDP-4-dehydro-6-deoxy-D-mannose epimerase (GDMANE), EC 5
   GDP-4-dehydro-6-deoxy-D-mannose => GDP-4-oxo-L-fucose  (cytosol)
   Genes: 222.273.peg.4352

28. GDP-4-oxo-L-fucose reductase (GOFUCR), EC 1.1.1.271
   H+ + GDP-4-oxo-L-fucose + Nicotinamide adenine dinucleotide phosphate - reduced => Nicotinamide adenine dinucleotide phosphate + GDP-L-fucose  (cytosol)
   Genes: 222.273.peg.4352

29. GDP-mannose mannosyl hydrolase (GDPMNH)
   GDP-D-mannose + H2O => H+ + GDP + D-Mannose  (cytosol)
   Genes: 222.273.peg.4348

30. Myo-inositol 1-phosphatase (MI1PP), EC 3.1.3.25
   1D-myo-Inositol 1-phosphate + H2O => Phosphate + Myo-Inositol  (cytosol)
   Genes: 222.273.peg.913 or 222.273.peg.4434

31. Fatty-acid-CoA ligase (hexadecanoate transport via vectoral Co-A coupling) (FACOAL160t2pp)
   Hexadecanoate (n-C16:0) [periplasm] + H+ [periplasm] + ATP [cytosol] + Coenzyme A [cytosol] => H+ [cytosol] + Diphosphate [cytosol] + Palmitoyl-CoA (n-C16:0CoA) [cytosol] + AMP [cytosol]
   Genes: 222.273.peg.912 or 222.273.peg.984 or 222.273.peg.1053 or 222.273.peg.2425 or 222.273.peg.2441 or 222.273.peg.2869 or 222.273.peg.2992 or 222.273.peg.3521 or 222.273.peg.3851 or 222.273.peg.4143 or 222.273.peg.4296 or 222.273.peg.4374 or 222.273.peg.4651 or 222.273.peg.4652 or 222.273.peg.4816 or 222.273.peg.5635 or 222.273.peg.5795

32. Fatty-acid-CoA thioesterase (hexadecanoate) (FACOAE160), EC 3.1.2.2, 3.1.2.22
   Palmitoyl-CoA (n-C16:0CoA) + H2O => H+ + Hexadecanoate (n-C16:0) + Coenzyme A  (cytosol)
   Genes: 222.273.peg.373

33. Acyl-[acyl-carrier-protein] synthetase  (n-C16:0) (AACPS3), EC 6.2.1.20
   ATP + Hexadecanoate (n-C16:0) + Acyl carrier protein => Diphosphate + AMP + Palmitoyl-ACP (n-C16:0ACP)  (cytosol)
   Genes: 222.273.peg.1399

34. 3-oxoacyl-[acyl-carrier-protein] synthase (n-C18:0) (3OAS180), EC 2.3.1.41
   H+ + Malonyl-[acyl-carrier protein] + Palmitoyl-ACP (n-C16:0ACP) => 3-Oxooctadecanoyl-[acyl-carrier protein] + CO2 + Acyl carrier protein  (cytosol)
   Genes: 222.273.peg.2280 or 222.273.peg.2283 or 222.273.peg.5942

35. 3-oxoacyl-[acyl-carrier-protein] reductase (n-C18:0) (3OAR180), EC 1.1.1.100
   H+ + Nicotinamide adenine dinucleotide phosphate - reduced + 3-Oxooctadecanoyl-[acyl-carrier protein] <=> (R)-3-Hydroxyoctadecanoyl-[acyl-carrier protein] + Nicotinamide adenine dinucleotide phosphate  (cytosol)
   Genes: 222.273.peg.1398 or 222.273.peg.2281

36. 3-hydroxyacyl-[acyl-carrier-protein] dehydratase (n-C18:0) (3HAD180), EC 2.3.1.-, 4.2.1.-, 4.2.1.61
   (R)-3-Hydroxyoctadecanoyl-[acyl-carrier protein] => Trans-octadec-2-enoyl-[acyl-carrier protein] + H2O  (cytosol)
   Genes: 222.273.peg.2657

37. Enoyl-[acyl-carrier-protein] reductase (NADH) (n-C18:0) (EAR180x), EC 1.3.1.9
   H+ + Trans-octadec-2-enoyl-[acyl-carrier protein] + Nicotinamide adenine dinucleotide - reduced => Nicotinamide adenine dinucleotide + Octadecanoyl-ACP (n-C18:0ACP)  (cytosol)
   Genes: 222.273.peg.795 or 222.273.peg.3254 or 222.273.peg.4909

38. Enoyl-[acyl-carrier-protein] reductase (NADPH) (n-C18:0) (EAR180y), EC 1.3.1.10
   H+ + Trans-octadec-2-enoyl-[acyl-carrier protein] + Nicotinamide adenine dinucleotide phosphate - reduced => Nicotinamide adenine dinucleotide phosphate + Octadecanoyl-ACP (n-C18:0ACP)  (cytosol)
   Genes: 222.273.peg.4685 or 222.273.peg.4910

39. Acyl-[acyl-carrier-protein] synthetase (n-C14:0) (AACPS1), EC 6.2.1.20
   ATP + Tetradecanoate (n-C14:0) + Acyl carrier protein => Diphosphate + AMP + Myristoyl-ACP (n-C14:0ACP)  (cytosol)
   Genes: 222.273.peg.1399

40. 3-oxoacyl-[acyl-carrier-protein] synthase (n-C16:0) (3OAS160), EC 2.3.1.86
   H+ + Malonyl-[acyl-carrier protein] + Myristoyl-ACP (n-C14:0ACP) => 3-Oxohexadecanoyl-[acyl-carrier protein] + CO2 + Acyl carrier protein  (cytosol)
   Genes: 222.273.peg.1400

41. 3-oxoacyl-[acyl-carrier-protein] reductase (n-C16:0) (3OAR160), EC 1.1.1.100, 2.3.1.-, 2.3.1.85
   H+ + Nicotinamide adenine dinucleotide phosphate - reduced + 3-Oxohexadecanoyl-[acyl-carrier protein] <=> Nicotinamide adenine dinucleotide phosphate + R-3-hydroxypalmitoyl-[acyl-carrier protein]  (cytosol)
   Genes: 222.273.peg.1398

42. 3-hydroxyacyl-[acyl-carrier-protein] dehydratase (n-C16:0) (3HAD160), EC 2.3.1.-, 2.3.1.85, 2.3.1.86
   R-3-hydroxypalmitoyl-[acyl-carrier protein] => Trans-Hexadec-2-enoyl-[acyl-carrier protein] + H2O  (cytosol)
   Genes: 222.273.peg.2282 or 222.273.peg.2657

43. Enoyl-[acyl-carrier-protein] reductase (NADPH) (n-C16:0) (EAR160y), EC 1.3.1.10
   H+ + Trans-Hexadec-2-enoyl-[acyl-carrier protein] + Nicotinamide adenine dinucleotide phosphate - reduced => Nicotinamide adenine dinucleotide phosphate + Palmitoyl-ACP (n-C16:0ACP)  (cytosol)
   Genes: 222.273.peg.4909

44. Enoyl-[acyl-carrier-protein] reductase (NADH) (n-C16:0) (EAR160x), EC 1.3.1.9
   H+ + Trans-Hexadec-2-enoyl-[acyl-carrier protein] + Nicotinamide adenine dinucleotide - reduced => Nicotinamide adenine dinucleotide + Palmitoyl-ACP (n-C16:0ACP)  (cytosol)
   Genes: 222.273.peg.795 or 222.273.peg.3254 or 222.273.peg.4909

45. Acyl-[acyl-carrier-protein] synthetase  (n-C14:1) (AACPS2), EC 6.2.1.20
   ATP + Tetradecenoate (n-C14:1) + Acyl carrier protein => Cis-tetradec-7-enoyl-[acyl-carrier protein] (n-C14:1) + Diphosphate + AMP  (cytosol)
   Genes: 222.273.peg.1399

46. 3-oxoacyl-[acyl-carrier-protein] synthase (n-C16:1) (3OAS161), EC 2.3.1.41
   H+ + Cis-tetradec-7-enoyl-[acyl-carrier protein] (n-C14:1) + Malonyl-[acyl-carrier protein] => 3-oxo-cis-palm-9-eoyl-[acyl-carrier protein] + CO2 + Acyl carrier protein  (cytosol)
   Genes: 222.273.peg.2280 or 222.273.peg.2283 or 222.273.peg.5942

47. 3-oxoacyl-[acyl-carrier-protein] reductase (n-C16:1) (3OAR161), EC 1.1.1.100
   H+ + 3-oxo-cis-palm-9-eoyl-[acyl-carrier protein] + Nicotinamide adenine dinucleotide phosphate - reduced => (R)-3-hydroxy-cis-palm-9-eoyl-[acyl-carrier protein] + Nicotinamide adenine dinucleotide phosphate  (cytosol)
   Genes: 222.273.peg.1398 or 222.273.peg.2281

48. 3-hydroxyacyl-[acyl-carrier-protein] dehydratase (n-C16:1) (3HAD161), EC 4.2.1.61
   (R)-3-hydroxy-cis-palm-9-eoyl-[acyl-carrier protein] => Trans-3-cis-9-palmitoleoyl-[acyl-carrier protein] + H2O  (cytosol)
   Genes: 222.273.peg.2657

49. Enoyl-[acyl-carrier-protein] reductase (NADH) (n-C16:1) (EAR161x), EC 1.3.1.9
   H+ + Trans-3-cis-9-palmitoleoyl-[acyl-carrier protein] + Nicotinamide adenine dinucleotide - reduced => Nicotinamide adenine dinucleotide + Cis-hexadec-9-enoyl-[acyl-carrier protein] (n-C16:1)  (cytosol)
   Genes: 222.273.peg.795 or 222.273.peg.3254 or 222.273.peg.4909

50. 3-oxoacyl-[acyl-carrier-protein] synthase (n-C18:1) (3OAS181), EC 2.3.1.179
   H+ + Cis-hexadec-9-enoyl-[acyl-carrier protein] (n-C16:1) + Malonyl-[acyl-carrier protein] => 3-oxo-cis-vacc-11-enoyl-[acyl-carrier protein] + CO2 + Acyl carrier protein  (cytosol)
   Genes: 222.273.peg.1400 or 222.273.peg.3397

51. 3-oxoacyl-[acyl-carrier-protein] reductase (n-C18:1) (3OAR181), EC 1.1.1.100
   H+ + 3-oxo-cis-vacc-11-enoyl-[acyl-carrier protein] + Nicotinamide adenine dinucleotide phosphate - reduced => Nicotinamide adenine dinucleotide phosphate + (R)-3-hydroxy-cis-vacc-11-enoyl-[acyl-carrier protein]  (cytosol)
   Genes: 222.273.peg.1398 or 222.273.peg.2281

52. 3-hydroxyacyl-[acyl-carrier-protein] dehydratase (n-C18:1) (3HAD181), EC 4.2.1.61
   (R)-3-hydroxy-cis-vacc-11-enoyl-[acyl-carrier protein] => Trans-3-cis-11-vacceoyl-[acyl-carrier protein] + H2O  (cytosol)
   Genes: 222.273.peg.2657

53. Enoyl-[acyl-carrier-protein] reductase (NADH) (n-C18:1) (EAR181x), EC 1.3.1.9
   H+ + Trans-3-cis-11-vacceoyl-[acyl-carrier protein] + Nicotinamide adenine dinucleotide - reduced => Nicotinamide adenine dinucleotide + Cis-octadec-11-enoyl-[acyl-carrier protein] (n-C18:1)  (cytosol)
   Genes: 222.273.peg.795 or 222.273.peg.3254 or 222.273.peg.4909

54. Enoyl-[acyl-carrier-protein] reductase (NADPH) (n-C18:1) (EAR181y), EC 1.3.1.10
   H+ + Trans-3-cis-11-vacceoyl-[acyl-carrier protein] + Nicotinamide adenine dinucleotide phosphate - reduced => Nicotinamide adenine dinucleotide phosphate + Cis-octadec-11-enoyl-[acyl-carrier protein] (n-C18:1)  (cytosol)
   Genes: 222.273.peg.4909

55. Acyl-[acyl-carrier-protein] synthetase  (n-C16:1) (AACPS4)
   Hexadecenoate (n-C16:1) + ATP + Acyl carrier protein => Cis-hexadec-9-enoyl-[acyl-carrier protein] (n-C16:1) + Diphosphate + AMP  (cytosol)
   Genes: 222.273.peg.1399

56. Acyl-[acyl-carrier-protein] synthetase  (n-C18:1) (AACPS5)
   Octadecenoate (n-C18:1) + ATP + Acyl carrier protein => Diphosphate + Cis-octadec-11-enoyl-[acyl-carrier protein] (n-C18:1) + AMP  (cytosol)
   Genes: 222.273.peg.1399

57. Acyl-[acyl-carrier-protein] synthetase  (n-C10:0) (AACPS8), EC 6.2.1.20
   Decanoate (n-C10:0) + ATP + Acyl carrier protein => Diphosphate + Decanoyl-ACP (n-C10:0ACP) + AMP  (cytosol)
   Genes: 222.273.peg.1633

58. 3-oxoacyl-[acyl-carrier-protein] synthase (n-C12:0) (3OAS120), EC 2.3.1.86
   H+ + Decanoyl-ACP (n-C10:0ACP) + Malonyl-[acyl-carrier protein] => 3-Oxododecanoyl-[acyl-carrier protein] + CO2 + Acyl carrier protein  (cytosol)
   Genes: 222.273.peg.1400

59. 3-oxoacyl-[acyl-carrier-protein] reductase (n-C12:0) (3OAR120), EC 1.1.1.100, 2.3.1.-, 2.3.1.85
   H+ + Nicotinamide adenine dinucleotide phosphate - reduced + 3-Oxododecanoyl-[acyl-carrier protein] <=> Nicotinamide adenine dinucleotide phosphate + (R)-3-Hydroxydodecanoyl-[acyl-carrier protein]  (cytosol)
   Genes: 222.273.peg.1398

60. 3-hydroxyacyl-[acyl-carrier-protein] dehydratase (n-C12:0) (3HAD120), EC 2.3.1.-, 2.3.1.85, 2.3.1.86
   (R)-3-Hydroxydodecanoyl-[acyl-carrier protein] => H2O + Trans-Dodec-2-enoyl-[acyl-carrier protein]  (cytosol)
   Genes: 222.273.peg.2657

61. Enoyl-[acyl-carrier-protein] reductase (NADPH) (n-C12:0) (EAR120y), EC 2.3.1.86
   H+ + Trans-Dodec-2-enoyl-[acyl-carrier protein] + Nicotinamide adenine dinucleotide phosphate - reduced => Nicotinamide adenine dinucleotide phosphate + Dodecanoyl-ACP (n-C12:0ACP)  (cytosol)
   Genes: 222.273.peg.4909

62. 3-oxoacyl-[acyl-carrier-protein] synthase (n-C14:0) (3OAS140), EC 2.3.1.86
   H+ + Dodecanoyl-ACP (n-C12:0ACP) + Malonyl-[acyl-carrier protein] => 3-Oxotetradecanoyl-[acyl-carrier protein] + CO2 + Acyl carrier protein  (cytosol)
   Genes: 222.273.peg.1400

63. 3-oxoacyl-[acyl-carrier-protein] reductase (n-C14:0) (3OAR140), EC 1.1.1.100, 2.3.1.-, 2.3.1.85
   H+ + Nicotinamide adenine dinucleotide phosphate - reduced + 3-Oxotetradecanoyl-[acyl-carrier protein] <=> Nicotinamide adenine dinucleotide phosphate + (R)-3-Hydroxytetradecanoyl-[acyl-carrier protein]  (cytosol)
   Genes: 222.273.peg.1398

64. 3-hydroxyacyl-[acyl-carrier-protein] dehydratase (n-C14:0) (3HAD140), EC 2.3.1.-, 2.3.1.85, 2.3.1.86
   (R)-3-Hydroxytetradecanoyl-[acyl-carrier protein] => H2O + Trans-Tetradec-2-enoyl-[acyl-carrier protein]  (cytosol)
   Genes: 222.273.peg.2282 or 222.273.peg.2657

65. Enoyl-[acyl-carrier-protein] reductase (NADH) (n-C14:0) (EAR140x), EC 2.3.1.-
   H+ + Trans-Tetradec-2-enoyl-[acyl-carrier protein] + Nicotinamide adenine dinucleotide - reduced => Nicotinamide adenine dinucleotide + Myristoyl-ACP (n-C14:0ACP)  (cytosol)
   Genes: 222.273.peg.4909

66. Enoyl-[acyl-carrier-protein] reductase (NADPH) (n-C14:0) (EAR140y), EC 2.3.1.86
   H+ + Trans-Tetradec-2-enoyl-[acyl-carrier protein] + Nicotinamide adenine dinucleotide phosphate - reduced => Nicotinamide adenine dinucleotide phosphate + Myristoyl-ACP (n-C14:0ACP)  (cytosol)
   Genes: 222.273.peg.4909

67. Acyl-[acyl-carrier-protein] synthetase  (n-C8:0) (AACPS9), EC 6.2.1.
   Octanoate (n-C8:0) + ATP + Acyl carrier protein => Diphosphate + Octanoyl-ACP (n-C8:0ACP) + AMP  (cytosol)
   Genes: 222.273.peg.1399 and 222.273.peg.621

68. 3-oxoacyl-[acyl-carrier-protein] synthase (n-C10:0) (3OAS100), EC 2.3.1.86
   H+ + Octanoyl-ACP (n-C8:0ACP) + Malonyl-[acyl-carrier protein] => 3-Oxodecanoyl-[acyl-carrier protein] + CO2 + Acyl carrier protein  (cytosol)
   Genes: 222.273.peg.1400

69. 3-oxoacyl-[acyl-carrier-protein] reductase (n-C10:0) (3OAR100), EC 1.1.1.100, 2.3.1.-, 2.3.1.85
   H+ + 3-Oxodecanoyl-[acyl-carrier protein] + Nicotinamide adenine dinucleotide phosphate - reduced <=> Nicotinamide adenine dinucleotide phosphate + (R)-3-Hydroxydecanoyl-[acyl-carrier protein]  (cytosol)
   Genes: 222.273.peg.1398 or 222.273.peg.2281

70. 3-hydroxyacyl-[acyl-carrier-protein] dehydratase (n-C10:0) (3HAD100), EC 2.3.1.-, 2.3.1.85, 2.3.1.86
   (R)-3-Hydroxydecanoyl-[acyl-carrier protein] => Trans-Dec-2-enoyl-[acyl-carrier protein] + H2O  (cytosol)
   Genes: 222.273.peg.2282 or 222.273.peg.2657

71. Enoyl-[acyl-carrier-protein] reductase (NADPH) (n-C10:0) (EAR100y), EC 2.3.1.86
   H+ + Trans-Dec-2-enoyl-[acyl-carrier protein] + Nicotinamide adenine dinucleotide phosphate - reduced => Nicotinamide adenine dinucleotide phosphate + Decanoyl-ACP (n-C10:0ACP)  (cytosol)
   Genes: 222.273.peg.4909

72. Enoyl-[acyl-carrier-protein] reductase (NADH) (n-C10:0) (EAR100x), EC 2.3.1.-
   H+ + Trans-Dec-2-enoyl-[acyl-carrier protein] + Nicotinamide adenine dinucleotide - reduced => Nicotinamide adenine dinucleotide + Decanoyl-ACP (n-C10:0ACP)  (cytosol)
   Genes: 222.273.peg.4909

73. Acyl-[acyl-carrier-protein] synthetase  (n-C18:0) (AACPS6), EC 6.2.1.20
   Octadecanoate (n-C18:0) + ATP + Acyl carrier protein => Diphosphate + Octadecanoyl-ACP (n-C18:0ACP) + AMP  (cytosol)
   Genes: 222.273.peg.1399

74. Acyl-[acyl-carrier-protein] synthetase  (n-C12:0) (AACPS7), EC 6.2.1.
   ATP + Dodecanoate (n-C12:0) + Acyl carrier protein => Diphosphate + Dodecanoyl-ACP (n-C12:0ACP) + AMP  (cytosol)
   Genes: 222.273.peg.1399

75. Enoyl-[acyl-carrier-protein] reductase (NADH) (n-C12:0) (EAR120x), EC 2.3.1.-
   H+ + Trans-Dodec-2-enoyl-[acyl-carrier protein] + Nicotinamide adenine dinucleotide - reduced => Nicotinamide adenine dinucleotide + Dodecanoyl-ACP (n-C12:0ACP)  (cytosol)
   Genes: 222.273.peg.4909

76. Enoyl-[acyl-carrier-protein] reductase (NADPH) (n-C16:1) (EAR161y), EC 1.3.1.10
   H+ + Trans-3-cis-9-palmitoleoyl-[acyl-carrier protein] + Nicotinamide adenine dinucleotide phosphate - reduced => Cis-hexadec-9-enoyl-[acyl-carrier protein] (n-C16:1) + Nicotinamide adenine dinucleotide phosphate  (cytosol)
   Genes: 222.273.peg.4909

77. Fatty-acid-CoA ligase (octadecanoate transport via vectoral Co-A coupling) (FACOAL180t2pp)
   H+ [periplasm] + ATP [cytosol] + Octadecanoate (n-C18:0) [periplasm] + Coenzyme A [cytosol] => H+ [cytosol] + Diphosphate [cytosol] + Stearoyl-CoA (n-C18:0CoA) [cytosol] + AMP [cytosol]
   Genes: 222.273.peg.912 or 222.273.peg.984 or 222.273.peg.1053 or 222.273.peg.2425 or 222.273.peg.2441 or 222.273.peg.2869 or 222.273.peg.2992 or 222.273.peg.3521 or 222.273.peg.3851 or 222.273.peg.4143 or 222.273.peg.4296 or 222.273.peg.4374 or 222.273.peg.4651 or 222.273.peg.4652 or 222.273.peg.4816 or 222.273.peg.5635 or 222.273.peg.5795

78. Fatty-acid-CoA thioesterase (octadecanoate) (FACOAE180), EC 3.1.2.2
   H2O + Stearoyl-CoA (n-C18:0CoA) => H+ + Octadecanoate (n-C18:0) + Coenzyme A  (cytosol)
   Genes: 222.273.peg.974

79. Undecaprenyl-diphosphatase (UDCPDP)
   Undecaprenyl diphosphate + H2O => H+ + Phosphate + Undecaprenyl phosphate  (cytosol)
   Genes: 222.273.peg.5028 or 222.273.peg.4431

80. Undecaprenyl-diphosphatase (periplasm) (UDCPDPpp)
   Undecaprenyl diphosphate + H2O => H+ + Undecaprenyl phosphate + Phosphate  (periplasm)
   Genes: 222.273.peg.5028 or 222.273.peg.4431

81. Fatty-acid-CoA ligase (octanoate transport via vectoral Co-A coupling) (FACOAL80t2pp)
   H+ [periplasm] + ATP [cytosol] + Octanoate (n-C8:0) [periplasm] + Coenzyme A [cytosol] => H+ [cytosol] + Octanoyl-CoA (n-C8:0CoA) [cytosol] + Diphosphate [cytosol] + AMP [cytosol]
   Genes: 222.273.peg.4816 or 222.273.peg.4374

82. Fatty-acid-CoA ligase (hexanoate transport via vectoral Co-A coupling) (FACOAL60t2pp)
   H+ [periplasm] + ATP [cytosol] + Hexanoate (n-C6:0) [periplasm] + Coenzyme A [cytosol] => H+ [cytosol] + Diphosphate [cytosol] + Hexanoyl-CoA (n-C6:0CoA) [cytosol] + AMP [cytosol]
   Genes: 222.273.peg.4816 or 222.273.peg.4374

83. Fatty-acid-CoA ligase (decanoate transport via vectoral Co-A coupling) (FACOAL100t2pp)
   H+ [periplasm] + ATP [cytosol] + Coenzyme A [cytosol] + Decanoate (n-C10:0) [periplasm] => H+ [cytosol] + Diphosphate [cytosol] + Decanoyl-CoA (n-C10:0CoA) [cytosol] + AMP [cytosol]
   Genes: 222.273.peg.4816 or 222.273.peg.4374

84. Fatty-acid-CoA thioesterase (decanoate) (FACOAE100), EC 3.1.2.2
   H2O + Decanoyl-CoA (n-C10:0CoA) => Decanoate (n-C10:0) + H+ + Coenzyme A  (cytosol)
   Genes: 222.273.peg.3261

85. Fatty-acid-CoA ligase (dodecanoate transport via vectoral Co-A coupling) (FACOAL120t2pp)
   H+ [periplasm] + ATP [cytosol] + Dodecanoate (n-C12:0) [periplasm] + Coenzyme A [cytosol] => H+ [cytosol] + Dodecanoyl-CoA (n-C12:0CoA) [cytosol] + Diphosphate [cytosol] + AMP [cytosol]
   Genes: 222.273.peg.4816 or 222.273.peg.4374

86. Fatty-acid-CoA thioesterase (dodecanoate) (FACOAE120), EC 3.1.2.2
   Dodecanoyl-CoA (n-C12:0CoA) + H2O => H+ + Dodecanoate (n-C12:0) + Coenzyme A  (cytosol)

87. D-alanine-D-alanine ligase (reversible) (ALAALAr), EC 6.3.2.4
   ATP + 2 D-Alanine <=> H+ + ADP + Phosphate + D-Alanyl-D-alanine  (cytosol)
   Genes: 222.273.peg.889

88. Fatty-acid-CoA ligase (octadecenoate transport via vectoral Co-A coupling) (FACOAL181t2pp)
   Octadecenoate (n-C18:1) [periplasm] + H+ [periplasm] + ATP [cytosol] + Coenzyme A [cytosol] => H+ [cytosol] + Octadecenoyl-CoA (n-C18:1CoA) [cytosol] + Diphosphate [cytosol] + AMP [cytosol]
   Genes: 222.273.peg.4816 or 222.273.peg.4374

89. Fatty-acid-CoA ligase (tetradecenoate transport via vectoral Co-A coupling) (FACOAL141t2pp)
   H+ [periplasm] + ATP [cytosol] + Tetradecenoate (n-C14:1) [periplasm] + Coenzyme A [cytosol] => H+ [cytosol] + Tetradecenoyl-CoA (n-C14:1CoA) [cytosol] + Diphosphate [cytosol] + AMP [cytosol]
   Genes: 222.273.peg.4816 or 222.273.peg.4374

90. Fatty-acid-CoA ligase (hexadecenoate transport via vectoral Co-A coupling) (FACOAL161t2pp)
   H+ [periplasm] + ATP [cytosol] + Coenzyme A [cytosol] + Hexadecenoate (n-C16:1) [periplasm] => H+ [cytosol] + Hexadecenoyl-CoA (n-C16:1CoA) [cytosol] + Diphosphate [cytosol] + AMP [cytosol]
   Genes: 222.273.peg.4816 or 222.273.peg.4374

91. Fatty-acid-CoA thioesterase (hexadecenoate) (FACOAE161)
   Hexadecenoyl-CoA (n-C16:1CoA) + H2O => H+ + Hexadecenoate (n-C16:1) + Coenzyme A  (cytosol)
   Genes: 222.273.peg.373

92. 3-oxoacyl-[acyl-carrier-protein] synthase (n-C12:1) (3OAS121), EC 2.3.1.41
   H+ + Malonyl-[acyl-carrier protein] + Cis-dec-3-enoyl-[acyl-carrier protein] (n-C10:1) => 3-oxo-cis-dodec-5-enoyl-[acyl-carrier protein] + CO2 + Acyl carrier protein  (cytosol)
   Genes: 222.273.peg.2280 or 222.273.peg.2283 or 222.273.peg.5942

93. 3-oxoacyl-[acyl-carrier-protein] reductase (n-C12:1) (3OAR121), EC 1.1.1.100
   3-oxo-cis-dodec-5-enoyl-[acyl-carrier protein] + H+ + Nicotinamide adenine dinucleotide phosphate - reduced => Nicotinamide adenine dinucleotide phosphate + (R)-3-hydroxy-cis-dodec-5-enoyl-[acyl-carrier protein]  (cytosol)
   Genes: 222.273.peg.1398 or 222.273.peg.2281

94. 3-hydroxyacyl-[acyl-carrier-protein] dehydratase (n-C12:1) (3HAD121), EC 4.2.1.61
   (R)-3-hydroxy-cis-dodec-5-enoyl-[acyl-carrier protein] => Trans-3-cis-5-dodecenoyl-[acyl-carrier protein] + H2O  (cytosol)
   Genes: 222.273.peg.2657

95. Enoyl-[acyl-carrier-protein] reductase (NADPH) (n-C12:1) (EAR121y), EC 1.3.1.10
   H+ + Trans-3-cis-5-dodecenoyl-[acyl-carrier protein] + Nicotinamide adenine dinucleotide phosphate - reduced => Nicotinamide adenine dinucleotide phosphate + Cis-dodec-5-enoyl-[acyl-carrier protein] (n-C12:1)  (cytosol)
   Genes: 222.273.peg.4909

96. 3-oxoacyl-[acyl-carrier-protein] synthase (n-C14:1) (3OAS141), EC 2.3.1.41
   H+ + Cis-dodec-5-enoyl-[acyl-carrier protein] (n-C12:1) + Malonyl-[acyl-carrier protein] => CO2 + 3-oxo-cis-myristol-7-eoyl-[acyl-carrier protein] + Acyl carrier protein  (cytosol)
   Genes: 222.273.peg.2280 or 222.273.peg.2283 or 222.273.peg.5942

97. 3-oxoacyl-[acyl-carrier-protein] reductase (n-C14:1) (3OAR141), EC 1.1.1.100
   H+ + Nicotinamide adenine dinucleotide phosphate - reduced + 3-oxo-cis-myristol-7-eoyl-[acyl-carrier protein] => Nicotinamide adenine dinucleotide phosphate + (R)-3-hydroxy-cis-myristol-7-eoyl-[acyl-carrier protein]  (cytosol)
   Genes: 222.273.peg.1398 or 222.273.peg.2281

98. 3-hydroxyacyl-[acyl-carrier-protein] dehydratase (n-C14:1) (3HAD141), EC 4.2.1.61
   (R)-3-hydroxy-cis-myristol-7-eoyl-[acyl-carrier protein] => Trans-3-cis-7-myristoleoyl-[acyl-carrier protein] + H2O  (cytosol)
   Genes: 222.273.peg.2657

99. Enoyl-[acyl-carrier-protein] reductase (NADPH) (n-C14:1) (EAR141y), EC 1.3.1.10
   H+ + Trans-3-cis-7-myristoleoyl-[acyl-carrier protein] + Nicotinamide adenine dinucleotide phosphate - reduced => Cis-tetradec-7-enoyl-[acyl-carrier protein] (n-C14:1) + Nicotinamide adenine dinucleotide phosphate  (cytosol)
   Genes: 222.273.peg.4909

100. Enoyl-[acyl-carrier-protein] reductase (NADH) (n-C14:1) (EAR141x), EC 1.3.1.9
   H+ + Trans-3-cis-7-myristoleoyl-[acyl-carrier protein] + Nicotinamide adenine dinucleotide - reduced => Nicotinamide adenine dinucleotide + Cis-tetradec-7-enoyl-[acyl-carrier protein] (n-C14:1)  (cytosol)
   Genes: 222.273.peg.795 or 222.273.peg.3254 or 222.273.peg.4909

101. Enoyl-[acyl-carrier-protein] reductase (NADH) (n-C12:1) (EAR121x), EC 1.3.1.9
   H+ + Trans-3-cis-5-dodecenoyl-[acyl-carrier protein] + Nicotinamide adenine dinucleotide - reduced => Nicotinamide adenine dinucleotide + Cis-dodec-5-enoyl-[acyl-carrier protein] (n-C12:1)  (cytosol)
   Genes: 222.273.peg.795 or 222.273.peg.3254 or 222.273.peg.4909

102. 3-oxoacyl-[acyl-carrier-protein] reductase (n-C4:0) (3OAR40), EC 1.1.1.100
   H+ + Acetoacetyl-ACP + Nicotinamide adenine dinucleotide phosphate - reduced <=> Nicotinamide adenine dinucleotide phosphate + (3R)-3-Hydroxyacyl-[acyl-carrier protein]  (cytosol)
   Genes: 222.273.peg.1398 or 222.273.peg.2281

103. 3-hydroxyacyl-[acyl-carrier-protein] dehydratase (n-C4:0) (3HAD40), EC 4.2.1.58
   (3R)-3-Hydroxyacyl-[acyl-carrier protein] => H2O + But-2-enoyl-[acyl-carrier protein]  (cytosol)
   Genes: 222.273.peg.2657

104. Enoyl-[acyl-carrier-protein] reductase (NADPH) (n-C4:0) (EAR40y), EC 2.3.1.86
   H+ + Nicotinamide adenine dinucleotide phosphate - reduced + But-2-enoyl-[acyl-carrier protein] => Butyryl-ACP (n-C4:0ACP) + Nicotinamide adenine dinucleotide phosphate  (cytosol)
   Genes: 222.273.peg.4909

105. 3-oxoacyl-[acyl-carrier-protein] synthase (n-C6:0) (3OAS60), EC 2.3.1.86
   H+ + Butyryl-ACP (n-C4:0ACP) + Malonyl-[acyl-carrier protein] => 3-Oxohexanoyl-[acyl-carrier protein] + CO2 + Acyl carrier protein  (cytosol)
   Genes: 222.273.peg.1400

106. 3-oxoacyl-[acyl-carrier-protein] reductase (n-C6:0) (3OAR60), EC 1.1.1.100, 2.3.1.-, 2.3.1.85
   3-Oxohexanoyl-[acyl-carrier protein] + H+ + Nicotinamide adenine dinucleotide phosphate - reduced <=> Nicotinamide adenine dinucleotide phosphate + (R)-3-Hydroxyhexanoyl-[acyl-carrier protein]  (cytosol)
   Genes: 222.273.peg.1398 or 222.273.peg.2281

107. 3-hydroxyacyl-[acyl-carrier-protein] dehydratase (n-C6:0) (3HAD60), EC 2.3.1.-, 2.3.1.85, 2.3.1.86
   (R)-3-Hydroxyhexanoyl-[acyl-carrier protein] => Trans-Hex-2-enoyl-[acyl-carrier protein] + H2O  (cytosol)
   Genes: 222.273.peg.2282 or 222.273.peg.2657

108. Enoyl-[acyl-carrier-protein] reductase (NADPH) (n-C6:0) (EAR60y), EC 2.3.1.86
   H+ + Trans-Hex-2-enoyl-[acyl-carrier protein] + Nicotinamide adenine dinucleotide phosphate - reduced => Hexanoyl-ACP (n-C6:0ACP) + Nicotinamide adenine dinucleotide phosphate  (cytosol)
   Genes: 222.273.peg.4909

109. 3-oxoacyl-[acyl-carrier-protein] synthase (n-C8:0) (3OAS80), EC 2.3.1.86
   H+ + Hexanoyl-ACP (n-C6:0ACP) + Malonyl-[acyl-carrier protein] => CO2 + 3-Oxooctanoyl-[acyl-carrier protein] + Acyl carrier protein  (cytosol)
   Genes: 222.273.peg.1400

110. 3-oxoacyl-[acyl-carrier-protein] reductase (n-C8:0) (3OAR80), EC 1.1.1.100, 2.3.1.-, 2.3.1.85
   H+ + Nicotinamide adenine dinucleotide phosphate - reduced + 3-Oxooctanoyl-[acyl-carrier protein] <=> (R)-3-Hydroxyoctanoyl-[acyl-carrier protein] + Nicotinamide adenine dinucleotide phosphate  (cytosol)
   Genes: 222.273.peg.1398 or 222.273.peg.2281

111. 3-hydroxyacyl-[acyl-carrier-protein] dehydratase (n-C8:0) (3HAD80), EC 2.3.1.-, 2.3.1.85, 2.3.1.86
   (R)-3-Hydroxyoctanoyl-[acyl-carrier protein] => Trans-Oct-2-enoyl-[acyl-carrier protein] + H2O  (cytosol)
   Genes: 222.273.peg.2657

112. Enoyl-[acyl-carrier-protein] reductase (NADPH) (n-C8:0) (EAR80y), EC 2.3.1.86
   H+ + Trans-Oct-2-enoyl-[acyl-carrier protein] + Nicotinamide adenine dinucleotide phosphate - reduced => Nicotinamide adenine dinucleotide phosphate + Octanoyl-ACP (n-C8:0ACP)  (cytosol)
   Genes: 222.273.peg.4909

113. Enoyl-[acyl-carrier-protein] reductase (NADH) (n-C8:0) (EAR80x), EC 2.3.1.-
   H+ + Trans-Oct-2-enoyl-[acyl-carrier protein] + Nicotinamide adenine dinucleotide - reduced => Nicotinamide adenine dinucleotide + Octanoyl-ACP (n-C8:0ACP)  (cytosol)
   Genes: 222.273.peg.4909

114. Enoyl-[acyl-carrier-protein] reductase (NADH) (n-C6:0) (EAR60x), EC 2.3.1.-
   H+ + Trans-Hex-2-enoyl-[acyl-carrier protein] + Nicotinamide adenine dinucleotide - reduced => Hexanoyl-ACP (n-C6:0ACP) + Nicotinamide adenine dinucleotide  (cytosol)
   Genes: 222.273.peg.4909

115. Enoyl-[acyl-carrier-protein] reductase (NADH) (n-C4:0) (EAR40x), EC 2.3.1.-
   H+ + But-2-enoyl-[acyl-carrier protein] + Nicotinamide adenine dinucleotide - reduced => Nicotinamide adenine dinucleotide + Butyryl-ACP (n-C4:0ACP)  (cytosol)
   Genes: 222.273.peg.4909

116. ?-D-xyloside xylohydrolase (XYHDL)
   Isoprimeverose + H2O => D-Glucose + D-Xylose  (cytosol)
   Genes: 222.273.peg.917

Genes: 222.273.peg.4767, 222.273.peg.270, 222.273.peg.3749, 222.273.peg.222, 222.273.peg.4986, 222.273.peg.1550, 222.273.peg.4352, 222.273.peg.1399, 222.273.peg.947, 222.273.peg.5928, 222.273.peg.5930, 222.273.peg.5931, 222.273.peg.5927, 222.273.peg.2192, 222.273.peg.5929, 222.273.peg.1147, 222.273.peg.884, 222.273.peg.887, 222.273.peg.1108, 222.273.peg.2967, 222.273.peg.883, 222.273.peg.888, 222.273.peg.885, 222.273.peg.4351, 222.273.peg.275, 222.273.peg.4349, 222.273.peg.913, 222.273.peg.4434, 222.273.peg.272, 222.273.peg.3174, 222.273.peg.5899, 222.273.peg.5362, 222.273.peg.5363, 222.273.peg.912, 222.273.peg.984, 222.273.peg.1053, 222.273.peg.2425, 222.273.peg.2441, 222.273.peg.2869, 222.273.peg.2992, 222.273.peg.3521, 222.273.peg.3851, 222.273.peg.4143, 222.273.peg.4296, 222.273.peg.4374, 222.273.peg.4651, 222.273.peg.4652, 222.273.peg.4816, 222.273.peg.5635, 222.273.peg.5795, 222.273.peg.5028, 222.273.peg.4431, 222.273.peg.373, 222.273.peg.4348, 222.273.peg.889, 222.273.peg.1633, 222.273.peg.621, 222.273.peg.2280, 222.273.peg.2283, 222.273.peg.5942, 222.273.peg.4909, 222.273.peg.795, 222.273.peg.3254, 222.273.peg.974, 222.273.peg.3261, 222.273.peg.1398, 222.273.peg.2281, 222.273.peg.2657, 222.273.peg.4685, 222.273.peg.4910, 222.273.peg.1400, 222.273.peg.3397, 222.273.peg.2282, 222.273.peg.917, 222.273.peg.4347